One subsystem of S1SBMLmodel (Benjamin-Reyes-S/MitoCore-curation-workflow), a genome-scale metabolic model of Homo sapiens: 5 reactions and 9 genes.

1. r0129 Glutathione + H2O --> Cys-Gly + L-Glutamate, EC 3.4.19.13
   H2O [cytosol] + Glutathione [cytosol] + 0.000527912 prot_pool pseudometabolite for unmeasured proteins [autoPACMEN] => L-Glutamate [cytosol] + Cys-Gly [cytosol] + arm reaction metabolite for splitting of r0129 [sMOMENT]
   Genes: GGT6 or GGT7 or GGT5 or GGTLC2 or GGTLC3

2. AMPTASECG Cys-Gly + H2O --> L-Cysteine + Glycine, EC 3.4.11.2, 3.4.11.1, 3.4.11.23, 3.4.13.18
   H2O [cytosol] + Cys-Gly [cytosol] + 0.00209847 prot_pool pseudometabolite for unmeasured proteins [autoPACMEN] => Glycine [cytosol] + L-Cysteine [cytosol] + arm reaction metabolite for splitting of AMPTASECG [sMOMENT]
   Genes: ANPEP

3. AMPTASECG Cys-Gly + H2O --> L-Cysteine + Glycine, EC 3.4.11.2, 3.4.11.1, 3.4.11.23, 3.4.13.18
   H2O [cytosol] + Cys-Gly [cytosol] + 1.91571e-05 Pseudo-metabolite of protein ENSG00000002549 [sMOMENT] + 0.00107598 prot_pool pseudometabolite for unmeasured proteins [autoPACMEN] => Glycine [cytosol] + L-Cysteine [cytosol] + arm reaction metabolite for splitting of AMPTASECG [sMOMENT]
   Genes: LAP3

4. AMPTASECG Cys-Gly + H2O --> L-Cysteine + Glycine, EC 3.4.11.2, 3.4.11.1, 3.4.11.23, 3.4.13.18
   H2O [cytosol] + Cys-Gly [cytosol] + 1.91571e-05 Pseudo-metabolite of protein ENSG00000141279 [sMOMENT] + 0.00197847 prot_pool pseudometabolite for unmeasured proteins [autoPACMEN] => Glycine [cytosol] + L-Cysteine [cytosol] + arm reaction metabolite for splitting of AMPTASECG [sMOMENT]
   Genes: NPEPPS

5. r0129 Glutathione + H2O --> Cys-Gly + L-Glutamate, EC 3.4.19.13
   H2O [cytosol] + Glutathione [cytosol] + 2.23115e-05 Pseudo-metabolite of protein ENSG00000100031 [sMOMENT] + 0.00137015 prot_pool pseudometabolite for unmeasured proteins [autoPACMEN] => L-Glutamate [cytosol] + Cys-Gly [cytosol] + arm reaction metabolite for splitting of r0129 [sMOMENT]
   Genes: GGT1

Subsystem: Glutathione degradation